One subsystem of 486.36 (emmamglass/Bacterial_Pathogens_GENRE_Database), a genome-scale metabolic model of Neisseria lactamica: 5 reactions and 4 genes.
The model file names no subsystems; reactions are grouped by the subsystem or pathway that their identifiers have in BiGG, VMH, KEGG or MetaCyc, so a group may be only a fragment of its pathway.
Gene identifiers with a prefix, such as ccz:CCALI_00632, appear to be sequence matches in KEGG and can belong to other species.

reaction | equation | compartment | EC | gene rule | PMID
rxn04448 | AminoDHS => AHBA + H2O + H+ | cytosol | 4.2.1.144 | ccz:CCALI_00632 | -
rxn04439 | UDP-kanosamine => UDP-3-ketoglucose | cytosol | - | ccz:CCALI_00632 | -
1-deoxy-1-imino-D-erythrose 4-phosphate synthase | Aminofructose 6-phosphate + ribose-5-phosphate <=> Iminoerythrose 4-phosphate + Sedoheptulose7-phosphate | cytosol | 2.2.1.1 | nla:NLA_8710 | -
R09854 | N-desmethyl-4,5-desepoxy-maytansinol + Isobutyryl-CoA <=> N-demethyl--4,5-desepoxy-ansamitocin P-3 + CoA | cytosol | - | apre:CNX65_16235 | -
R09851 | Proansamitocin <=> 19-Chloroproansamitocin | cytosol | - | aori:SD37_10910 | -

Subsystem: Biosynthesis of ansamycins